One subsystem of AGORA2 Mycobacterium abscessus M156, a genome-scale metabolic model of Mycobacterium abscessus M156, version 2.01: 7 reactions and 5 genes.
Reactions are grouped by the subsystem they have in other AGORA2 strains.

1. carbamate hydro-lyase, EC 4.2.1.104
   Cyanate + H2O -> Carbamate  (cytoplasm)
   Genes: Y1S_RS0125080 or Y1S_RS0124230

2. carbamate hydro-lyase, EC 4.2.1.104
   Carbamate + 2 H+ <-> CO2 + Ammonium  (cytoplasm)
   Genes: Y1S_RS0125080 or Y1S_RS0124230

3. Cyanate C-N-lyase
   Cyanate + H+ + Bicarbonate <-> Carbamate + CO2  (cytoplasm)
   Genes: Y1S_RS0124230 or Y1S_RS0125080

4. nitric oxide dioxygenase, EC 1.14.12.17
   NADH + 2 Nitric oxide + 2 O2 -> H+ + NAD+ + 2 Nitrate  (cytoplasm)
   Genes: 1185414.3.3660_87.peg or 1185414.3.717_87.peg

5. nitrate reductase NADH, EC 1.7.1.1
   H+ + NADH + Nitrate -> H2O + NAD+ + Nitrite  (cytoplasm)
   Genes: 1185414.3.4962_34.peg

6. nitrate reductase NADPH, EC 1.7.1.3
   H+ + NADPH + Nitrate -> H2O + NADP+ + Nitrite  (cytoplasm)
   Genes: 1185414.3.4962_34.peg

7. nitric oxide dioxygenase, EC 1.14.12.17
   NADPH + 2 Nitric oxide + 2 O2 -> H+ + NADP+ + 2 Nitrate  (cytoplasm)
   Genes: 1185414.3.3660_87.peg or 1185414.3.717_87.peg

Subsystem: Nitrogen metabolism